BiGGr 1134782_3: genome-scale metabolic model of Escherichia coli O104:H4 str. 2009EL-2050 (genome 1134782.3)
A strain model in the BiGGr repository.

The model has 2732 reactions, 1942 metabolites and 1508 genes. Metabolites by compartment: cytosol 1133, periplasm 467, extracellular space 342.
The model file names no subsystems; reactions are grouped by the subsystem or pathway that their identifiers have in BiGG, VMH, KEGG or MetaCyc, so a group may be only a fragment of its pathway.

Subsystems (reactions, genes):
- Reactions with no subsystem: 579, 253
- Exchange and demand reactions: 337, 0
- Transport, Inner Membrane: 301, 273
- Transport, Outer Membrane Porin: 268, 8
- Alternate Carbon Metabolism: 208, 202
- Cofactor and Prosthetic Group Biosynthesis: 145, 133
- Transport: 132, 107
- Nucleotide Salvage Pathway: 128, 85
- Inorganic Ion Transport and Metabolism: 68, 68
- Cell Envelope Biosynthesis: 54, 37
- Oxidative Phosphorylation: 49, 95
- Glycerophospholipid metabolism: 39, 11
- Transport, Outer Membrane: 39, 20
- Arginine and proline metabolism: 38, 39
- Membrane Lipid Metabolism: 29, 9
- Purine and Pyrimidine Biosynthesis: 26, 21
- Tyrosine, Tryptophan, and Phenylalanine Metabolism: 24, 24
- Lipopolysaccharide Biosynthesis / Recycling: 22, 23
- Threonine and Lysine Metabolism: 19, 25
- Glycolysis / Gluconeogenesis: 18, 32
- Glycine and Serine Metabolism: 18, 20
- Valine, leucine, and isoleucine metabolism: 16, 16
- Nitrogen metabolism: 14, 12
- Methionine Metabolism: 14, 10
- Citric Acid Cycle: 12, 21
- Cysteine Metabolism: 12, 20
- Pentose phosphate pathway: 12, 13
- Nucleotide Metabolism: 9, 9
- Pyruvate metabolism: 9, 34
- Methylglyoxal Metabolism: 9, 10
- Alanine and Aspartate Metabolism: 8, 12
- Histidine metabolism: 8, 9
- Metabolite Repair: 8, 2
- Anaplerotic Reactions: 7, 10
- Folate Metabolism: 7, 8
- Cofactor and Prosthetic Group Metabolism: 5, 7
- Glyoxylate Metabolism: 5, 4
- Murein Recycling: 5, 5
- Glutamate metabolism: 4, 6
- Purine metabolism: 3, 2
- Amino Acid Metabolism: 2, 2
- Carbohydrates and related molecules: 2, 4
- Alternate Carbon: 2, 1
- Inorganic polyphosphates metabolism: 1, 3
- Vitamins & Cofactor Biosynthesis: 1, 1
- Nicotinate and nicotinamide metabolism: 1, 2
- Cell Wall/Membrane/Envelope Metabolism: 1, 1
- Folate biosynthesis: 1, 1
- Nucleotides and nucleic acids: 1, 0
- Carbohydrate Metabolism: 1, 1
- Pyrimidine metabolism: 1, 2
- Glycine, serine and threonine metabolism: 1, 1
- Alternate Carbon and Nitrogen source, Amines and Polyamines Metabolism: 1, 1
- Galactose metabolism: 1, 1
- Amino acids and related molecules: 1, 1
- ROS Detoxification: 1, 2
- Other Amino Acid Metabolism: 1, 1
- Biomass and maintenance functions: 1, 0
- Benzoate degradation: 1, 1
- Glutathione metabolism: 1, 1
- Vitamin B6 metabolism: 1, 1

Biomass reaction Biomass reaction: 0.000223 (6R)-10-formyltetrahydrofolate(2-) [cytosol] + 2.6e-05 di-mu-sulfido-diiron(2+) [cytosol] + 0.000223 3-(all-trans-octaprenyl)benzene-1,2-diol [cytosol] + 0.00026 tetra-mu3-sulfido-tetrairon(2+) [cytosol] + 0.513689 L-alanine [cytosol] + 0.000223 (S)-S-adenosyl-L-methionine [cytosol] + 0.295792 L-argininium(1+) [cytosol] + 0.241055 L-asparagine [cytosol] + 0.241055 L-aspartate(1-) [cytosol] + 75.5522 ATP(4-) [cytosol] + 2e-06 biotinate [cytosol] + 0.005205 calcium(2+) [cytosol] + 0.005205 chloride [cytosol] + 0.000576 coenzyme A(4-) [cytosol] + 2.5e-05 cobalt(2+) [cytosol] + 0.133508 CTP(4-) [cytosol] + 0.000709 copper(2+) [cytosol] + 0.09158 L-cysteine zwitterion [cytosol] + 0.026166 dATP(4-) [cytosol] + 0.027017 dCTP(4-) [cytosol] + 0.027017 dGTP(4-) [cytosol] + 0.026166 dTTP(4-) [cytosol] + 0.000223 Flavin adenine dinucleotide oxidized [cytosol] + 0.006715 iron(2+) [cytosol] + 0.007808 iron(3+) [cytosol] + 0.26316 L-glutamine [cytosol] + 0.26316 L-glutamate(1-) [cytosol] + 0.612638 glycine [cytosol] + 0.215096 GTP(4-) [cytosol] + 70.0288 water [cytosol] + 0.094738 L-histidine zwitterion [cytosol] + 0.290529 L-isoleucine zwitterion [cytosol] + 0.195193 potassium(1+) [cytosol] + 0.019456 (KDO)2-lipid IVA(6-) [extracellular space] + 0.450531 L-leucine zwitterion [cytosol] + 0.343161 L-lysinium(1+) [cytosol] + 0.153686 L-methionine [cytosol] + 0.008675 magnesium(2+) [cytosol] + 0.000223 (6R)-5,10-methylenetetrahydrofolate(2-) [cytosol] + 0.000691 manganese(2+) [cytosol] + 7e-06 molybdate [cytosol] + 0.013894 Two disacharide linked murein units, pentapeptide crosslinked tetrapeptide (A2pm->D-ala) (middle of chain) [periplasm] + 0.001831 NAD(1-) [cytosol] + 0.000447 NADP(3-) [cytosol] + 0.013013 ammonium [cytosol] + 0.000323 nickel(2+) [cytosol] + 0.063814 1,2-dihexadecanoyl-sn-glycero-3-phosphoethanolamine zwitterion [periplasm] + 0.075214 Phosphatidylethanolamine (dihexadec-9enoyl, n-C16:1) [periplasm] + 0.185265 L-phenylalanine zwitterion [cytosol] + 0.000223 ferroheme b(2-) [cytosol] + 0.221055 L-proline [cytosol] + 0.000223 pyridoxal 5'-phosphate(2-) [cytosol] + 0.000223 riboflavin [cytosol] + 0.215792 L-serine [cytosol] + 0.000223 siroheme(8-) [cytosol] + 0.004338 sulfate [cytosol] + 9.8e-05 succinyl-CoA(5-) [cytosol] + 0.000223 (6S)-5,6,7,8-tetrahydrofolate(2-) [cytosol] + 0.000223 thiamine(1+) diphosphate(3-) [cytosol] + 0.253687 L-threonine zwitterion [cytosol] + 0.056843 L-tryptophan zwitterion [cytosol] + 0.137896 L-tyrosine [cytosol] + 5.5e-05 ditrans,polycis-undecaprenyl diphosphate(3-) [cytosol] + 0.144104 UTP(4-) [cytosol] + 0.423162 L-valine zwitterion [cytosol] + 0.000341 zinc(2+) [cytosol] => 75.3772 ADP(3-) [cytosol] + 75.3772 hydron [cytosol] + 75.3732 hydrogenphosphate [cytosol] + 0.773903 diphosphate(3-) [cytosol]

Biomass reaction Biomass reaction: 0.000223 (6R)-10-formyltetrahydrofolate(2-) [cytosol] + 0.000223 2-demethylmenaquinol-8 [cytosol] + 2.5e-05 di-mu-sulfido-diiron(2+) [cytosol] + 0.000248 tetra-mu3-sulfido-tetrairon(2+) [cytosol] + 0.000223 5-Methyltetrahydrofolate [cytosol] + 0.000279 acetyl-CoA(4-) [cytosol] + 0.000223 cobamamide [cytosol] + 0.499149 L-alanine [cytosol] + 0.000223 (S)-S-adenosyl-L-methionine [cytosol] + 0.28742 L-argininium(1+) [cytosol] + 0.234232 L-asparagine [cytosol] + 0.234232 L-aspartate(1-) [cytosol] + 75.5522 ATP(4-) [cytosol] + 2e-06 biotinate [cytosol] + 0.004952 calcium(2+) [cytosol] + 0.000223 chorismate(2-) [cytosol] + 0.004952 chloride [cytosol] + 0.002944 Cardiolipin (tetrahexadecanoyl, n-C16:0) [periplasm] + 0.00229 Cardiolipin (tetrahexadec-9-enoyl, n-C16:1) [periplasm] + 0.00118 Cardiolipin (tetraoctadec-11-enoyl, n-C18:1) [periplasm] + 0.000168 coenzyme A(4-) [cytosol] + 2.4e-05 cobalt(2+) [cytosol] + 0.008151 Core oligosaccharide lipid A [extracellular space] + 0.129799 CTP(4-) [cytosol] + 0.000674 copper(2+) [cytosol] + 0.088988 L-cysteine zwitterion [cytosol] + 0.024805 dATP(4-) [cytosol] + 0.025612 dCTP(4-) [cytosol] + 0.025612 dGTP(4-) [cytosol] + 0.024805 dTTP(4-) [cytosol] + 0.000223 enterobactin [cytosol] + 0.000223 Flavin adenine dinucleotide oxidized [cytosol] + 0.006388 iron(2+) [cytosol] + 0.007428 iron(3+) [cytosol] + 0.255712 L-glutamine [cytosol] + 0.255712 L-glutamate(1-) [cytosol] + 0.595297 glycine [cytosol] + 0.154187 Glycogen [cytosol] + 0.000223 glutathionate(1-) [cytosol] + 0.209121 GTP(4-) [cytosol] + 70.0288 water [cytosol] + 0.000223 ferroheme o(2-) [cytosol] + 0.092056 L-histidine zwitterion [cytosol] + 0.282306 L-isoleucine zwitterion [cytosol] + 0.18569 potassium(1+) [cytosol] + 0.437778 L-leucine zwitterion [cytosol] + 3e-06 Lipoate (protein bound) [cytosol] + 0.333448 L-lysinium(1+) [cytosol] + 3.1e-05 malonyl-CoA(5-) [cytosol] + 0.149336 L-methionine [cytosol] + 0.008253 magnesium(2+) [cytosol] + 0.000223 (6R)-5,10-methylenetetrahydrofolate(2-) [cytosol] + 0.000658 manganese(2+) [cytosol] + 7e-06 molybdate [cytosol] + 7e-06 Molybdopterin cytosine dinucleotide [cytosol] + 7e-06 Molybdopterin guanine dinucleotide [cytosol] + 0.000223 menaquinol-8 [cytosol] + 0.001345 Two linked disacharide tripeptide murein units (uncrosslinked, middle of chain) [periplasm] + 0.000605 Two disacharide linked murein units, tripeptide crosslinked tetrapeptide (A2pm->D-ala) (middle of chain) [periplasm] + 0.005381 Two linked disacharide tetrapeptide murein units (uncrosslinked, middle of chain) [periplasm] + 0.005448 Two disacharide linked murein units, tetrapeptide corsslinked tetrapeptide (A2pm->D-ala) (middle of chain) [periplasm] + 0.000673 Three disacharide linked murein units (tetrapeptide crosslinked tetrapeptide (A2pm->D-ala) & tetrapeptide corsslinked tetrapeptide (A2pm->D-ala)) (middle of chain) [periplasm] + 0.001787 NAD(1-) [cytosol] + 4.5e-05 NADH(2-) [cytosol] + 0.000112 NADP(3-) [cytosol] + 0.000335 NADPH(4-) [cytosol] + 0.012379 ammonium [cytosol] + 0.000307 nickel(2+) [cytosol] + 0.044164 1,2-dihexadecanoyl-sn-glycero-3-phosphoethanolamine zwitterion [periplasm] + 0.03435 Phosphatidylethanolamine (dihexadec-9enoyl, n-C16:1) [periplasm] + 0.017704 Phosphatidylethanolamine (dioctadec-11-enoyl, n-C18:1) [periplasm] + 0.010599 Phosphatidylglycerol (dihexadecanoyl, n-C16:0) [periplasm] + 0.008244 Phosphatidylglycerol (dihexadec-9-enoyl, n-C16:1) [periplasm] + 0.004249 Phosphatidylglycerol (dioctadec-11-enoyl, n-C18:1) [periplasm] + 0.180021 L-phenylalanine zwitterion [cytosol] + 0.000223 ferroheme b(2-) [cytosol] + 0.214798 L-proline [cytosol] + 0.03327 1,4-butanediammonium [cytosol] + 0.000223 pyridoxal 5'-phosphate(2-) [cytosol] + 0.000223 ubiquinol-8 [cytosol] + 0.000223 riboflavin [cytosol] + 0.209684 L-serine [cytosol] + 0.000223 siroheme(8-) [cytosol] + 0.004126 sulfate [cytosol] + 0.006744 spermidine(3+) [cytosol] + 9.8e-05 succinyl-CoA(5-) [cytosol] + 0.000223 (6S)-5,6,7,8-tetrahydrofolate(2-) [cytosol] + 0.000223 thiamine(1+) diphosphate(3-) [cytosol] + 0.246506 L-threonine zwitterion [cytosol] + 0.055234 L-tryptophan zwitterion [cytosol] + 0.133993 L-tyrosine [cytosol] + 5.5e-05 ditrans,polycis-undecaprenyl diphosphate(3-) [cytosol] + 0.140101 UTP(4-) [cytosol] + 0.411184 L-valine zwitterion [cytosol] + 0.000324 zinc(2+) [cytosol] => 75.3772 ADP(3-) [cytosol] + 75.3772 hydron [cytosol] + 75.3732 hydrogenphosphate [cytosol] + 0.749831 diphosphate(3-) [cytosol]